rc_C_griseus (natJimenez/eukaryo_methods): Nicotinate and nicotinamide metabolism
Organism: an organism or community that the file does not name
25 reactions and 31 genes.
The model file names no subsystems; reactions are grouped by the subsystem or pathway that their identifiers have in BiGG, VMH, KEGG or MetaCyc, so a group may be only a fragment of its pathway.

reaction | equation | compartment | EC | gene rule | PMID
quinolinate phosphoribosyltransferase (decarboxylating);nicotinate-nucleotide pyrophosphorylase;quinolinate phosphoribosyl transferase (decarboxylating) | 2 H+ + 5-phospho-alpha-D-ribose 1-diphosphate + quinolinate => CO2 + beta-nicotinate D-ribonucleotide + diphosphate | system | 2.4.2.19 | EGW09886.1 | -
nicotinamide mononucleotide adenylyltransferase;nicotinate mononucleotide adenylyltransferase;nicotinate nucleotide adenylyltransferase;nicotinate-mononucleotide adenylyltransferase | ATP + beta-nicotinate D-ribonucleotide + H+ => nicotinate adenine dinucleotide + diphosphate | system | 2.7.7.18 | EGV99738.1 or EGW00469.1 or EGW08704.1 | -
glutamine-dependent NAD(+) synthetase;NAD+ synthetase, glutamine dependent;NAD synthetase (glutamine dependent);glutamine-dependent NAD synthase | ATP + nicotinate adenine dinucleotide + L-glutamine + H2O => AMP + L-glutamate + NAD+ + diphosphate + H+ | system | 6.3.5.1 | EGW01926.1 | -
Deamino-NAD+ nucleotidohydrolase | nicotinate adenine dinucleotide + H2O <=> AMP + beta-nicotinate D-ribonucleotide | system | 3.6.1.9, 3.6.1.22 | EGW04715.1 or EGW04714.1 or EGW00074.1 or EGW10001.1 | -
RXN-14227 | beta-nicotinate D-ribonucleotide + H2O => beta-D-ribosylnicotinate + phosphate | system | 3.1.3.5 | EGW10956.1 or EGV92579.1 or EGW02737.1 or EGV94507.1 | -
nicotinate riboside kinase | ATP + beta-D-ribosylnicotinate => ADP + beta-nicotinate D-ribonucleotide + H+ | system | 2.7.1.173 | EGW03133.1 | -
Nicotinate D-ribonucleoside:orthophosphate ribosyltransferase | phosphoric acid + beta-D-ribosylnicotinate <=> nicotinate + H+ + alpha-D-ribose-1-phosphate | system | 2.4.2.1 | EGW13141.1 | -
nicotinate-adenine dinucleotide phosphate synthase | NADP+ + nicotinate <=> nicotinate-adenine dinucleotide phosphate + nicotinamide | system | 2.4.99.20 | EGW04462.1 | -
nicotinamide phosphoribosyltransferase | nicotinamide + H+ + 5-phospho-alpha-D-ribose 1-diphosphate => beta-nicotinamide D-ribonucleotide + diphosphate | system | 2.4.2.12 | EGW07127.1 | -
NMN 5'-nucleotidase;beta-nicotinamide D-ribonucleotide phosphohydrolase | beta-nicotinamide D-ribonucleotide + H2O => 1-(beta-D ribofuranosylNicotinamide + phosphate | system | 3.1.3.5 | EGV94507.1 | -
ribosylnicotinamide kinase;nicotinamide riboside kinase;ribosylnicotineamide kinase | ATP + 1-(beta-D ribofuranosylNicotinamide => ADP + beta-nicotinamide D-ribonucleotide + H+ | system | 2.7.1.22 | EGW03133.1 | -
nicotinamide mononucleotide adenylyltransferase;NMN adenylyltransferase | ATP + beta-nicotinamide D-ribonucleotide + H+ => NAD+ + diphosphate | system | 2.7.7.1 | EGV99738.1 or EGW00469.1 or EGW08704.1 | -
N-Ribosylnicotinamide:orthophosphate ribosyltransferase | phosphoric acid + 1-(beta-D ribofuranosylNicotinamide <=> nicotinamide + alpha-D-ribose-1-phosphate | system | 2.4.2.1 | EGW13141.1 | -
NICOTINAMIDE-N-METHYLTRANSFERASE-RXN | nicotinamide + S-adenosyl-L-methionine => S-adenosyl-L-homocysteine + 1-methylnicotinamide | system | 2.1.1.1 | EGV93265.1 or EGW05194.1 | -
Aldehyde:oxygen oxidoreductase | 1-methylnicotinamide + oxygen + H2O <=> N1-Methyl-4-pyridone-5-carboxamide + hydrogen peroxide + H+ | system | 1.2.3.1 | EGV99450.1 or EGW09293.1 or EGW11977.1 or EGW11978.1 or EGV92176.1 or EGV99451.1 | -
Aldehyde:oxygen oxidoreductase | 1-methylnicotinamide + oxygen + H2O <=> N1-Methyl-2-pyridone-5-carboxamide + hydrogen peroxide + H+ | system | 1.2.3.1 | EGV99450.1 or EGW09293.1 or EGW11977.1 or EGW11978.1 or EGV92176.1 or EGV99451.1 | -
nicotinate phosphoribosyl transferase;nicotinate phosphoribosyltransferase | ATP + nicotinate + 5-phospho-alpha-D-ribose 1-diphosphate + H2O => ADP + beta-nicotinate D-ribonucleotide + diphosphate + phosphate | system | 6.3.4.21 | EGW11700.1 | -
pyridine nucleotide transhydrogenase;NAD(P) transhydrogenase | NAD+ + NADPH <=> NADH + NADP+ | system | 1.6.1.2, 1.6.1.3, 1.6.1.1 | EGW00725.1 or EGW15119.1 or EGW15124.1 | -
NAD kinase;NAD(+) kinase | ATP + NAD+ => ADP + NADP+ + H+ | system | 2.7.1.23 | EGW00338.1 | -
NAD+ nucleosidase | NAD+ + H2O => ADP-D-ribose + nicotinamide + H+ | system | 3.2.2.6 | EGW04462.1 | -
NAD pyrophosphatase;NADH pyrophosphatase | NAD+ + H2O => AMP + beta-nicotinamide D-ribonucleotide + 2 H+ | system | 3.6.1.22 | EGW04715.1 or EGW04714.1 or EGW00074.1 or EGW10001.1 | -
L-aspartate:NADP+ oxidoreductase (deaminating) | L-aspartate + NADP+ <=> 2-iminosuccinate + NADPH + H+ | system | 1.4.1.21 | EGW07332.1 | -
L-aspartate:NAD+ oxidoreductase (deaminating) | L-aspartate + NAD+ <=> 2-iminosuccinate + NADH + H+ | system | 1.4.1.21 | EGW07332.1 | -
R07947 | 2,6-dihydroxypseudooxynicotine <=> 2,6-Dihydroxy-N-methylmyosmine + H2O | system | - | - | -
R07948 | 2 2,3,6-trihydroxypyridine + 2 oxygen <=> Blue pigment + 2 hydrogen peroxide | system | - | - | -